One subsystem of L_lactis_310 (DriesClose/Validation-PaRMMoSaHN), a genome-scale metabolic model of an organism or community that the file does not name: 22 reactions and 8 genes.

- 2-Oxoglutarate + L-Tryptophan ⇌ L-Glutamate + Indolepyruvate in the cytosol. L-Tryptophan:2-oxoglutarate aminotransferase (EC 2.6.1.1, 2.6.1.57, 2.6.1.27), encoded by MAHDIM_00625 or MAHDIM_01400 or MAHDIM_10410. KEGG R00684; MetaNetX MNXR104947.
- 2-Oxoglutarate + L-Phenylalanine ⇌ L-Glutamate + Phenylpyruvate in the cytosol. L-Phenylalanine:2-oxoglutarate aminotransferase (EC 2.6.1.1, 2.6.1.57, 2.6.1.27), encoded by MAHDIM_00625 or MAHDIM_01400 or MAHDIM_10410. MetaNetX MNXR102631.
- 2-Oxoglutarate + 5-Hydroxy-L-tryptophan ⇌ L-Glutamate + 5-Hydroxyindolepyruvate in the cytosol. 5-Hydroxy-L-tryptophan:2-oxoglutarate aminotransferase (EC 2.6.1.1, 2.6.1.57, 2.6.1.27), encoded by MAHDIM_00625 or MAHDIM_01400 or MAHDIM_10410. MetaNetX MNXR107675.
- Pyruvate + L-Phenylalanine ⇌ L-Alanine + Phenylpyruvate in the cytosol. L-phenylalanine:pyruvate aminotransferase (EC 2.6.1.58), no gene assigned. MetaNetX MNXR106646.
- Pyruvate + L-Tyrosine ⇌ L-Alanine + p-hydroxyphenylpyruvate in the cytosol. L-tyrosine:pyruvate aminotransferase (EC 2.6.1.58), no gene assigned.
- NAD + Ethanol ⇌ H+ + NADH + Acetaldehyde in the cytosol. Ethanol:NAD+ oxidoreductase (EC 1.1.1.1), encoded by MAHDIM_12250. KEGG R00754; MetaNetX MNXR95725.
- NAD + Glycerol ⇌ H+ + NADH + D-Glyceraldehyde in the cytosol. Glycerol:NAD+ oxidoreductase (EC 1.1.1.1), encoded by MAHDIM_01965 or MAHDIM_02315 or MAHDIM_10890 or MAHDIM_12250. KEGG R01036; MetaNetX MNXR95709.
- NAD + Retinol ⇌ H+ + NADH + Retinal in the cytosol. Retinol:NAD+ oxidoreductase (EC 1.1.1.1), encoded by MAHDIM_00735 or MAHDIM_12250. KEGG R02124; MetaNetX MNXR103439.
- H+ + NADH + Propanal ⇌ NAD + Optal in the cytosol. Propane-1,3-diol:NAD+ 1-oxidoreductase (EC 1.1.1.1), encoded by MAHDIM_12250. KEGG R02377; MetaNetX MNXR95727.
- NAD + 2-phenylethanol ⇌ H+ + NADH + alpha-Tolualdehyde in the cytosol. Phenylethylalcohol:NAD+ oxidoreductase (EC 1.1.1.1), encoded by MAHDIM_12250. KEGG R02611; MetaNetX MNXR95722.
- NAD + Tyrosol ⇌ H+ + NADH + 4-Hydroxyphenylacetaldehyde in the cytosol. 4-Hydroxyphenylethanol:NAD+ oxidoreductase (EC 1.1.1.1), encoded by MAHDIM_12250. KEGG R04304; MetaNetX MNXR108795.
- NAD + 5beta-Cholestane-3alpha,7alpha,26-triol ⇌ H+ + NADH + 3alpha,7alpha-Dihydroxy-5beta-cholestan-26-al in the cytosol. rxn03282 (EC 1.1.1.1), encoded by MAHDIM_12250. KEGG R04805; MetaNetX MNXR109129.
- NAD + 3,4-Dihydroxyphenylethyleneglycol ⇌ H+ + NADH + 3,4-Dihydroxymandelaldehyde in the cytosol. 3,4-Dihydroxyphenylethyleneglycol:NAD+ oxidoreductase (EC 1.1.1.1), encoded by MAHDIM_12250. KEGG R04880; MetaNetX MNXR94833.
- NAD + Isoamyl alcohol ⇌ H+ + NADH + 3-Methylbutanal in the cytosol. 3-Methylbutanol:NAD(P) oxidoreductase (EC 1.1.1.1), encoded by MAHDIM_12250. MetaNetX MNXR95720.
- NAD + 1-Naphthalenemethanol ⇌ H+ + NADH + 1-Naphthaldehyde in the cytosol. 1-hydroxymethylnaphthalene:NAD+ oxidoreductase (EC 1.1.1.1), encoded by MAHDIM_12250. KEGG R06917; MetaNetX MNXR110642.
- NAD + (2-Naphthyl)methanol ⇌ H+ + NADH + 2-Naphthaldehyde in the cytosol. (2-naphthyl)methanol:NAD+ oxidoreductase (EC 1.1.1.1), encoded by MAHDIM_12250. KEGG R06927; MetaNetX MNXR110652.
- H+ + NADH + Chloral hydrate → H2O + NAD + Trichloroethanol in the cytosol. Trichloroethanol:NAD+ oxidoreductase (EC 1.1.1.1), encoded by MAHDIM_12250. KEGG R07105; MetaNetX MNXR110813.
- H+ + NADH + Aldophosphamide ⇌ NAD + Alcophosphamide in the cytosol. alcophosphamide:NAD+ oxidoreductase (EC 1.1.1.1), encoded by MAHDIM_12250. KEGG R08281; MetaNetX MNXR111836.
- NAD + 2-Phenyl-1,3-propanediol monocarbamate ⇌ H+ + NADH + 3-Carbamoyl-2-phenylpropionaldehyde in the cytosol. 2-phenyl-1,3-propanediol monocarbamate:NAD+ oxidoreductase (EC 1.1.1.1), encoded by MAHDIM_12250. KEGG R08306; MetaNetX MNXR111858.
- NAD + 4-Hydroxy-5-phenyltetrahydro-1,3-oxazin-2-one ⇌ H+ + NADH + 5-Phenyl-1,3-oxazinane-2,4-dione in the cytosol. 4-hydroxy-5-phenyltetrahydro-1,3-oxazin-2-one:NAD+ oxidoreductase (EC 1.1.1.1), encoded by MAHDIM_12250. KEGG R08310; MetaNetX MNXR111862.
- NAD + trans-3-Chloro-2-propene-1-ol ⇌ H+ + NADH + 3-Chloroallyl aldehyde in the cytosol. trans-3-Chloro-2-propene-1-ol:NAD+ oxidoreductase (EC 1.1.1.1), encoded by MAHDIM_12250. KEGG R05233; MetaNetX MNXR109409.
- NAD + cis-3-Chloro-2-propene-1-ol ⇌ H+ + NADH + cis-3-Chloroallyl aldehyde in the cytosol. cis-3-Chloro-2-propene-1-ol:NAD+ oxidoreductase (EC 1.1.1.1), encoded by MAHDIM_12250. KEGG R05234; MetaNetX MNXR109410.

Subsystem: L-tyrosine degradation III